iUMNK88_1353 (pascalaldo/bigg_models_data): Inorganic Ion Transport and Metabolism
Organism: an organism or community that the file does not name
127 reactions and 76 genes.

- silver [cytosol] + H+ [extracellular space] -> silver [extracellular space] + H+ [cytosol]. silver transport out via proton antiport, encoded by UMNK88_601 and UMNK88_602 and UMNK88_603 and UMNK88_604.
- FADH2 + 2 Aerobactin -> 2 aerobactin minus Fe3 + 2 Fe2+ + FAD + 2 H+ in the cytosol. aerobactin reductase, no gene assigned.
- H+ [periplasm] + aerobactin minus Fe3 [cytosol] -> aerobactin minus Fe3 [periplasm] + H+ [cytosol]. aerobactin secretion (to periplasm), no gene assigned.
- Fe2+ [cytosol] + H+ [periplasm] -> Fe2+ [periplasm] + H+ [cytosol]. iron (Fe+2) transport out via proton antiport (periplasm), encoded by UMNK88_4752.
- Fe2+ [periplasm] + ATP [cytosol] + H2O [cytosol] -> Fe2+ [cytosol] + ADP [cytosol] + H+ [cytosol] + Phosphate [cytosol]. iron (II) transport via ABC system (periplasm), encoded by UMNK88_4176.
- Fe2+ [periplasm] + H+ [periplasm] -> Fe2+ [cytosol] + H+ [cytosol]. iron (II) transport in via proton symport (periplasm), encoded by UMNK88_2991.
- Fe2+ [periplasm] -> Fe2+ [cytosol]. iron (+2) transport in via permease (no H+), encoded by UMNK88_3792.
- 4 H+ + O2 + 4 Fe2+ -> 4 Fe3+ + 2 H2O in the periplasm. ferroxidase (EC 1.16.3.1), encoded by UMNK88_121.
- ATP [cytosol] + H2O [cytosol] + Fe3+ [periplasm] -> Fe3+ [cytosol] + ADP [cytosol] + Phosphate [cytosol] + H+ [cytosol]. iron (III) transport via ABC system (periplasm to cytoplasm) (EC 3.6.3.30), no gene assigned.
- 2 Aerobactin + Reduced FMN -> FMN + 2 aerobactin minus Fe3 + 2 Fe2+ + 2 H+ in the cytosol. aerobactin reductase, no gene assigned.
- Reduced riboflavin + 2 Aerobactin -> Riboflavin + 2 aerobactin minus Fe3 + 2 Fe2+ + 2 H+ in the cytosol. aerobactin reductase, no gene assigned.
- aerobactin minus Fe3 + Fe3+ -> Aerobactin in the extracellular space. aerobactin Fe-loading reaction (spontaneous), spontaneous (no gene).
- H+ [periplasm] + Calcium [cytosol] -> Calcium [periplasm] + H+ [cytosol]. calcium (Ca+2) transport out via proton antiport (periplasm), encoded by UMNK88_1535.
- Sodium [periplasm] + Calcium [cytosol] <-> Sodium [cytosol] + Calcium [periplasm]. calcium / sodium antiporter (1:1), encoded by UMNK88_3958.
- 2 Chloride [periplasm] + H+ [cytosol] -> 2 Chloride [cytosol] + H+ [periplasm]. chloride transport out via proton antiport (2:1) (periplasm), encoded by UMNK88_159 or UMNK88_2052.
- 2 coprogen + FADH2 -> 2 coprogen unloaded (no Fe(III)) + 2 Fe2+ + FAD + 2 H+ in the cytosol. coprogen(Fe(III)) reductase, no gene assigned.
- H+ [periplasm] + coprogen unloaded (no Fe(III)) [cytosol] -> coprogen unloaded (no Fe(III)) [periplasm] + H+ [cytosol]. coprogen unloaded secretion, no gene assigned.
- H+ [periplasm] + coprogen unloaded (no Fe(III)) [periplasm] -> coprogen unloaded (no Fe(III)) [extracellular space] + H+ [cytosol]. coprogen unloaded secretion (extracellular), no gene assigned.
- coprogen unloaded (no Fe(III)) + Fe3+ -> coprogen in the extracellular space. coprogen Fe-loading reaction (spontaneaous), spontaneous (no gene).
- 2 coprogen + Reduced FMN -> FMN + 2 Fe2+ + 2 coprogen unloaded (no Fe(III)) + 2 H+ in the cytosol. coprogen(Fe(III)) reductase, no gene assigned.
- 2 coprogen + Reduced riboflavin -> Riboflavin + 2 coprogen unloaded (no Fe(III)) + 2 Fe2+ + 2 H+ in the cytosol. coprogen(Fe(III)) reductase, no gene assigned.
- Cu+ [cytosol] + H2O [cytosol] + ATP [cytosol] -> Cu+ [periplasm] + ADP [cytosol] + H+ [cytosol] + Phosphate [cytosol]. Copper (Cu +1) ABC transporter (periplasm) (EC 3.6.3.54), encoded by UMNK88_537.
- 4 Cu+ + O2 + 4 H+ -> 2 H2O + 4 Cu2+ in the periplasm. Cuprous Oxidase (Cu+1) (EC 1.16.3), encoded by UMNK88_121.
- Cu2+ [periplasm] -> Cu2+ [cytosol]. copper transport in via permease (no H+), encoded by UMNK88_3792.
- Cu2+ [cytosol] + ATP [cytosol] + H2O [cytosol] -> Cu2+ [periplasm] + H+ [cytosol] + ADP [cytosol] + Phosphate [cytosol]. Copper (Cu+2) ABC transporter (periplasm) (EC 3.6.3, 3.6.3.4), encoded by UMNK88_4239.
- Hydrogen cyanide + Thiosulfate -> H+ + Sulfite + Thiocyanate in the periplasm. Cyanide sulfurtransferase (periplasmic) (EC 2.8.1.1), encoded by UMNK88_1644.
- Isethionic acid + O2 + Reduced FMN -> FMN + Glycolaldehyde + Sulfite + H2O + H+ in the cytosol. FMNH2-dependent monooxygenase (EC 1.14.14.5), encoded by UMNK88_1090.
- O2 + methanesulfonate + Reduced FMN -> FMN + Sulfite + H2O + H+ + Formaldehyde in the cytosol. FMNH2-dependent monooxygenase (methanesulfonate) (EC 1.14.14.34, 1.14.14.5, 1.14.14.), encoded by UMNK88_1090.
- O2 + ethanesulfonate + Reduced FMN -> FMN + Acetaldehyde + Sulfite + H2O + H+ in the cytosol. FMNH2-dependent monooxygenase (ethanesulfonate), encoded by UMNK88_1090.
- Reduced FMN + O2 + butanesulfonate -> Butanal + FMN + Sulfite + H2O + H+ in the cytosol. FMNH2-dependent monooxygenase (butanesulfonate) (EC 1.14.14.5), encoded by UMNK88_1090.
- sulfoacetate + O2 + Reduced FMN -> FMN + Glyoxylate + Sulfite + H2O + H+ in the cytosol. FMNH2-dependent monooxygenase (sulfoacetate), encoded by UMNK88_1090.
- ATP [cytosol] + Fe(III)dicitrate [periplasm] + H2O [cytosol] -> Fe3+ [cytosol] + H+ [cytosol] + ADP [cytosol] + 2 Citrate [cytosol] + Phosphate [cytosol]. iron transport from ferric-dicitrate via ABC system (periplasm), encoded by UMNK88_5229 and UMNK88_5228 and UMNK88_5227 and UMNK88_5225.
- ferric 2,3-dihydroxybenzoylserine [periplasm] + ATP [cytosol] + H2O [cytosol] -> ferric 2,3-dihydroxybenzoylserine [cytosol] + ADP [cytosol] + H+ [cytosol] + Phosphate [cytosol]. ferric 2,3-dihydroxybenzoylserine transport via ABC system (periplasm), encoded by UMNK88_625 and UMNK88_620 and UMNK88_623 and UMNK88_622.
- ferric 2,3-dihydroxybenzoylserine -> Fe3+ + 2,3-dihydroxybenzoylserine in the cytosol. release of Fe(III) from ferric 2,3-dihydroxybenzoylserine, no gene assigned.
- ATP [cytosol] + Fe(III)hydroxamate [periplasm] + H2O [cytosol] -> Fe(III)hydroxamate [cytosol] + ADP [cytosol] + H+ [cytosol] + Phosphate [cytosol]. ferric-dicitrate transport via ABC system (periplasm), encoded by UMNK88_157 and UMNK88_155 and UMNK88_156.
- 2 Fe(III)hydroxamate + FADH2 -> 2 Fe(III)hydoxamate, unloaded + FAD + 2 Fe2+ + 2 H+ in the cytosol. Fe(III)hydroxamate reductase, no gene assigned.
- Fe(III)hydoxamate, unloaded [cytosol] + H+ [periplasm] -> Fe(III)hydoxamate, unloaded [periplasm] + H+ [cytosol]. Fe(III)hydroxamate unloaded secretion, no gene assigned.
- Fe(III)hydoxamate, unloaded [periplasm] + H+ [periplasm] -> Fe(III)hydoxamate, unloaded [extracellular space] + H+ [cytosol]. Fe(III)hydroxamate unloaded secretion (extracellular), no gene assigned.
- Fe(III)hydoxamate, unloaded + Fe3+ -> Fe(III)hydroxamate in the extracellular space. Fe(III) hydroxamate Fe-loading reaction (spontaneaous), spontaneous (no gene).
- 2 Fe(III)hydroxamate + Reduced FMN -> 2 Fe(III)hydoxamate, unloaded + FMN + 2 Fe2+ + 2 H+ in the cytosol. Fe(III)hydroxamate reductase, no gene assigned.
- 2 Fe(III)hydroxamate + Reduced riboflavin -> Riboflavin + 2 Fe(III)hydoxamate, unloaded + 2 Fe2+ + 2 H+ in the cytosol. Fe(III)hydroxamate reductase, no gene assigned.
- ATP [cytosol] + Ferrichrome [periplasm] + H2O [cytosol] -> ADP [cytosol] + Ferrichrome [cytosol] + H+ [cytosol] + Phosphate [cytosol]. ferrichrome transport via ABC system (periplasm) (EC 3.6.3.34), encoded by UMNK88_157 and UMNK88_155 and UMNK88_156.
- FADH2 + 2 Ferrichrome -> FAD + 2 Fe2+ + 2 Ferrichrome minus Fe(III) + 2 H+ in the cytosol. Ferrichrome reductase, no gene assigned.
- H+ [periplasm] + Ferrichrome minus Fe(III) [cytosol] -> Ferrichrome minus Fe(III) [periplasm] + H+ [cytosol]. ferrichrome (minus Fe) secretion (to periplasm), no gene assigned.
- H+ [periplasm] + Ferrichrome minus Fe(III) [periplasm] -> Ferrichrome minus Fe(III) [extracellular space] + H+ [cytosol]. ferrichrome (minus Fe) secretion (to extracellular), no gene assigned.
- Ferrichrome minus Fe(III) + Fe3+ -> Ferrichrome in the extracellular space. ferrichrome Fe(III)-loading reaction (spontaneous), spontaneous (no gene).
- 2 Ferrichrome + Reduced FMN -> FMN + 2 Fe2+ + 2 Ferrichrome minus Fe(III) + 2 H+ in the cytosol. Ferrichrome reductase, no gene assigned.
- Reduced riboflavin + 2 Ferrichrome -> Riboflavin + 2 Fe2+ + 2 Ferrichrome minus Fe(III) + 2 H+ in the cytosol. Ferrichrome reductase, no gene assigned.
- Fe-enterobactin [periplasm] + ATP [cytosol] + H2O [cytosol] -> Fe-enterobactin [cytosol] + ADP [cytosol] + H+ [cytosol] + Phosphate [cytosol]. Fe-enterobactin transport via ABC system (periplasm) (EC 3.6.3.34), encoded by UMNK88_625 and UMNK88_620 and UMNK88_623 and UMNK88_622.
- Fe-enterobactin + 3 H2O -> Fe3+ + 3 2,3-dihydroxybenzoylserine + 3 H+ in the cytosol. Enterochelin Esterase (Fe containing), encoded by UMNK88_616.
- 2 Fe-enterobactin + FADH2 -> 2 Enterochelin + FAD + 2 Fe2+ + 2 H+ in the cytosol. Fe-enterobactin reduction (Fe(III)-unloading), no gene assigned.
- 3 H2O + Enterochelin -> 3 2,3-dihydroxybenzoylserine + 3 H+ in the cytosol. Enterochelin Esterase (EC 3.1.1), encoded by UMNK88_616.
- UDPglucose + Enterochelin -> Enterobactin monoglycosylated + UDP + H+ in the cytosol. Glycosyl transferase, encoded by UMNK88_1247.
- Enterobactin monoglycosylated + UDPglucose -> UDP + Salmochelin-S4 + H+ in the cytosol. Glycosyl transferase, encoded by UMNK88_1247.
- H2O + Enterochelin -> 2-3-dihydroxybenzoylserine trimer in the cytosol. enterobactin hydrolase, encoded by UMNK88_1248 or UMNK88_616.
- 2 Fe-enterobactin + Reduced FMN -> FMN + 2 Enterochelin + 2 Fe2+ + 2 H+ in the cytosol. Fe-enterobactin reduction (Fe(III)-unloading), no gene assigned.
- Reduced riboflavin + 2 Fe-enterobactin -> Riboflavin + 2 Fe2+ + 2 H+ + 2 Enterochelin in the cytosol. Fe-enterobactin reduction (Fe(III)-unloading), no gene assigned.
- H+ [periplasm] + Enterochelin [periplasm] -> Enterochelin [extracellular space] + H+ [cytosol]. enterochelin transport (secretion periplasm), encoded by UMNK88_3788.
- Fe3+ + Enterochelin -> Fe-enterobactin in the extracellular space. enterobactin Fe(III) binding (spontaneous), spontaneous (no gene).
- ferroxamine [periplasm] + ATP [cytosol] + H2O [cytosol] -> ADP [cytosol] + H+ [cytosol] + ferroxamine [cytosol] + Phosphate [cytosol]. ferroxamine transport via ABC system (periplasm), encoded by UMNK88_157 and UMNK88_155 and UMNK88_156.
- FADH2 + 2 ferroxamine -> 2 ferroxamine minus Fe(3) + FAD + 2 Fe2+ + 2 H+ in the cytosol. ferroxamine reductase, encoded by UMNK88_5283.
- ferroxamine minus Fe(3) [cytosol] + H+ [periplasm] -> H+ [cytosol] + ferroxamine minus Fe(3) [periplasm]. ferroxamine (minus Fe3) secretion (to periplasm), no gene assigned.
- H+ [periplasm] + ferroxamine minus Fe(3) [periplasm] -> ferroxamine minus Fe(3) [extracellular space] + H+ [cytosol]. ferroxamine (minus Fe3) secretion (to extracellular), no gene assigned.
- ferroxamine minus Fe(3) + Fe3+ -> ferroxamine in the extracellular space. ferroxamine Fe3-loading reaction (spontaneous), spontaneous (no gene).
- Reduced FMN + 2 ferroxamine -> 2 ferroxamine minus Fe(3) + FMN + 2 Fe2+ + 2 H+ in the cytosol. ferroxamine reductase, encoded by UMNK88_5283.
- Reduced riboflavin + 2 ferroxamine -> Riboflavin + 2 ferroxamine minus Fe(3) + 2 Fe2+ + 2 H+ in the cytosol. ferroxamine reductase, encoded by UMNK88_5283.
- 2 O2 + Hydrogen sulfide -> Sulfate + 2 H+ in the cytosol. Hydrogen sulfide oxidation, no gene assigned.
- ATP [cytosol] + Hg2+ [cytosol] + H2O [cytosol] -> Hg2+ [periplasm] + Phosphate [cytosol] + ADP [cytosol] + H+ [cytosol]. Mercury (Hg+2) ABC transporter (periplasm), encoded by UMNK88_4239.
- H+ [periplasm] + Hg2+ [cytosol] -> Hg2+ [periplasm] + H+ [cytosol]. mercury (Hg+2) transport out via proton antiport (periplasm), encoded by UMNK88_4752.
- 2 H+ [cytosol] + magnesium [periplasm] <-> magnesium [cytosol] + 2 H+ [periplasm]. magnesium (Mg+2) transport in/out via proton antiport (periplasm), no gene assigned.
- magnesium [periplasm] -> magnesium [cytosol]. magnesium (+2) transport in via diffusion, encoded by UMNK88_4629.
- ATP [cytosol] + H2O [cytosol] + magnesium [periplasm] -> magnesium [cytosol] + Phosphate [cytosol] + ADP [cytosol] + H+ [cytosol]. Magnesium (Mg+2) ABC transporter (ubtake, periplasm) (EC 3.6.3.2), encoded by UMNK88_5189.
- Molybdate [periplasm] + ATP [cytosol] + H2O [cytosol] -> Molybdate [cytosol] + ADP [cytosol] + H+ [cytosol] + Phosphate [cytosol]. molybdate transport via ABC system (periplasm) (EC 3.6.3.29), encoded by (UMNK88_802 and UMNK88_803 and UMNK88_805) or (UMNK88_3025 and UMNK88_3027 and UMNK88_3026 and UMNK88_4754) or (UMNK88_3025 and UMNK88_3028 and UMNK88_3027 and UMNK88_3026).
- Nitrous oxide [periplasm] <-> Nitrous oxide [cytosol]. nitrious oxide transport (diffusion), spontaneous (no gene).
- 3 H+ [periplasm] + 2 Sodium [cytosol] -> 2 Sodium [periplasm] + 3 H+ [cytosol]. sodium proton antiporter (H:NA is 1.5) (periplasm), encoded by UMNK88_1499.
- 2 H+ [periplasm] + Sodium [cytosol] -> Sodium [periplasm] + 2 H+ [cytosol]. sodium proton antiporter (H:NA is 2) (periplasm), encoded by UMNK88_15.
- H+ [periplasm] + Sodium [cytosol] -> Sodium [periplasm] + H+ [cytosol]. sodium transport out via proton antiport (cytoplasm to periplasm), encoded by UMNK88_883 or UMNK88_1535.
- Ammonium [periplasm] <-> Ammonium [cytosol]. ammonia reversible transport (periplasm), encoded by UMNK88_504 (can also be spontaneous).
- Nitric oxide [periplasm] <-> Nitric oxide [cytosol]. NO transport (diffusion), spontaneous (no gene).
- O2 [periplasm] <-> O2 [cytosol]. o2 transport via diffusion (periplasm), spontaneous (no gene).
- H+ [periplasm] + Phosphate [periplasm] <-> H+ [cytosol] + Phosphate [cytosol]. phosphate reversible transport via symport (periplasm), encoded by UMNK88_3744.
- Phosphate [periplasm] + ATP [cytosol] + H2O [cytosol] -> ADP [cytosol] + H+ [cytosol] + 2 Phosphate [cytosol]. phosphate transport via ABC system (uptake, periplasm) (EC 3.6.3.27), encoded by UMNK88_4538 and UMNK88_4537 and UMNK88_4539 and UMNK88_4540.
- 2 H+ [periplasm] + Selenate [periplasm] -> 2 H+ [cytosol] + Selenate [cytosol]. selenate transport via proton symport (periplasm), encoded by UMNK88_3025 and UMNK88_3028 and UMNK88_3027 and UMNK88_3026.
- selenite [periplasm] + H+ [periplasm] -> selenite [cytosol] + H+ [cytosol]. selenite transport via proton symport (periplasm), encoded by UMNK88_3025 and UMNK88_3028 and UMNK88_3027 and UMNK88_3026.
- 4 Reduced glutathione + selenite + 2 H+ -> Selenodiglutathione + Oxidized glutathione + 3 H2O in the cytosol. selenate glutathione reductase, no gene assigned.
- NADPH + Selenodiglutathione + H+ -> Reduced glutathione + NADP+ + Glutathiolselenolate in the cytosol. selenate glutathione reductase II, no gene assigned.
- NADPH + Glutathiolselenolate -> Reduced glutathione + NADP+ + Selenide in the cytosol. selenate glutathione reductase III, no gene assigned.
- arsenate + 2 Reduced glutathione -> arsenite + Oxidized glutathione + H2O in the cytosol. arsenate reductase (EC 1.20.4.1), encoded by UMNK88_4280 and UMNK88_1331.
- sulfur dioxide [periplasm] <-> sulfur dioxide [cytosol]. SO2 transport via diffusion (periplasm), spontaneous (no gene).
- H+ [periplasm] + Sulfate [periplasm] -> Sulfate [cytosol] + H+ [cytosol]. sulfate transport in via proton symport (periplasm to cytoplasm), encoded by UMNK88_1522.
- ATP [cytosol] + Sulfate [periplasm] + H2O [cytosol] -> Sulfate [cytosol] + ADP [cytosol] + H+ [cytosol] + Phosphate [cytosol]. sulfate transport via ABC system (periplasm) (EC 3.6.3.25), encoded by (UMNK88_3025 and UMNK88_3028 and UMNK88_3027 and UMNK88_3026) or (UMNK88_802 and UMNK88_803 and UMNK88_805) or (UMNK88_3025 and UMNK88_3027 and UMNK88_3026 and UMNK88_4754).
- ATP [cytosol] + Thiosulfate [periplasm] + H2O [cytosol] -> H+ [cytosol] + ADP [cytosol] + Thiosulfate [cytosol] + Phosphate [cytosol]. thiosulfate transport via ABC system (periplasm) (EC 3.6.3.25), encoded by (UMNK88_3025 and UMNK88_3028 and UMNK88_3027 and UMNK88_3026) or (UMNK88_3025 and UMNK88_3027 and UMNK88_3026 and UMNK88_4754).
- tungstate [periplasm] + ATP [cytosol] + H2O [cytosol] -> ADP [cytosol] + tungstate [cytosol] + H+ [cytosol] + Phosphate [cytosol]. tungstate transport via ABC system (periplasm) (EC 3.6.3.55), encoded by UMNK88_802 and UMNK88_803 and UMNK88_805.
- H+ [periplasm] + Enterochelin [periplasm] -> Enterochelin [extracellular space] + H+ [cytosol]. Enterobactin secretion, encoded by UMNK88_3788.
- Fe3+ + Salmochelin-S4 -> Salmochelin-S4-Fe-III in the extracellular space. Salmochelin S4 Fe III binding spontaneous, spontaneous (no gene).
- Salmochelin-S2 + Fe3+ -> Salmochelin-S2-Fe-III in the extracellular space. Salmochelin s2 Fe III sequestration, spontaneous (no gene).
- Salmochelin-S4-Fe-III [periplasm] + ATP [cytosol] + H2O [cytosol] -> Salmochelin-S4-Fe-III [cytosol] + ADP [cytosol] + H+ [cytosol] + Phosphate [cytosol]. Salmochelin S4 Fe III transport via ABC system periplasm, encoded by UMNK88_625 and UMNK88_620 and UMNK88_623 and UMNK88_622.
- 2 Salmochelin-S4-Fe-III + Reduced FMN -> FMN + 2 Salmochelin-S4 + 2 Fe2+ + 2 H+ in the cytosol. Salmochelin S4 Fe III reduction Fe III unloading, encoded by UMNK88_1248.
- 2 Salmochelin-S4-Fe-III + Reduced riboflavin -> Riboflavin + 2 Salmochelin-S4 + 2 Fe2+ + 2 H+ in the cytosol. Salmochelin S4 Fe III reduction Fe III unloading, encoded by UMNK88_1248.
- 2 Salmochelin-S4-Fe-III + FADH2 -> 2 H+ + 2 Salmochelin-S4 + FAD + 2 Fe2+ in the cytosol. Salmochelin S4 Fe III reduction Fe III unloading, encoded by UMNK88_1248.
- ATP [cytosol] + H2O [cytosol] + Salmochelin-S2-Fe-III [periplasm] -> Salmochelin-S2-Fe-III [cytosol] + ADP [cytosol] + H+ [cytosol] + Phosphate [cytosol]. Salmochelin s2 Fe III transport via ABC system periplasm, encoded by UMNK88_625 and UMNK88_620 and UMNK88_623 and UMNK88_622.
- FADH2 + 2 Salmochelin-S2-Fe-III -> 2 Salmochelin-S2 + 2 Fe2+ + FAD + 2 H+ in the cytosol. salmochelin s2 Fe III reduction and offloading, encoded by UMNK88_1248.
- Salmochelin-S2 + H2O -> Salmochelin-SX + Salmochelin-S1 in the cytosol. Salmochelin s2 hydrolase, encoded by UMNK88_1248.
- H2O + Salmochelin-S1 -> Salmochelin-SX + 2,3-dihydroxybenzoylserine in the cytosol. Salmochelin s1 hydrolase, encoded by UMNK88_1248.
- 2 Salmochelin-S2-Fe-III + Reduced FMN -> 2 Salmochelin-S2 + FMN + 2 Fe2+ + 2 H+ in the cytosol. salmochelin s2 Fe III reduction and offloading, encoded by UMNK88_1248.
- Reduced riboflavin + 2 Salmochelin-S2-Fe-III -> Riboflavin + 2 Salmochelin-S2 + 2 Fe2+ + 2 H+ in the cytosol. salmochelin s2 Fe III reduction and offloading, encoded by UMNK88_1248.
- Cadmium [cytosol] + ATP [cytosol] + H2O [cytosol] -> Cadmium [periplasm] + ADP [cytosol] + H+ [cytosol] + Phosphate [cytosol]. Cadmium (Cd+2) ABC transporter (periplasm) (EC 3.6.3.3, 3.6.3.46), encoded by UMNK88_4239.
- Cadmium [periplasm] -> Cadmium [cytosol]. cadmium (+2) transport in via permease (no H+), encoded by UMNK88_3792.
- H+ [periplasm] + Cadmium [cytosol] -> Cadmium [periplasm] + H+ [cytosol]. cadmium (Cd+2) transport out via proton antiport (periplasm), encoded by UMNK88_4752 or UMNK88_789.
- ATP [cytosol] + H2O [cytosol] + Co2+ [cytosol] -> Co2+ [periplasm] + ADP [cytosol] + H+ [cytosol] + Phosphate [cytosol]. Cobalt (Co+2) ABC transporter (periplasm), encoded by UMNK88_4239.
- Co2+ [periplasm] -> Co2+ [cytosol]. cobalt transport in via permease (no H+), encoded by UMNK88_3792 or UMNK88_4629.
- H+ [periplasm] + Co2+ [cytosol] -> Co2+ [periplasm] + H+ [cytosol]. cobalt (Co+2) transport out via proton antiport (periplasm), encoded by UMNK88_789 or UMNK88_4752.
- ATP [cytosol] + potassium [periplasm] + H2O [cytosol] -> H+ [cytosol] + potassium [cytosol] + ADP [cytosol] + Phosphate [cytosol]. Potassium ABC transporter (periplasm) (EC 3.6.3.10, 3.6.3.12), encoded by UMNK88_735 and UMNK88_734 and UMNK88_733.
- H+ [periplasm] + potassium [cytosol] -> potassium [periplasm] + H+ [cytosol]. potassium transport out via proton antiport (periplasm), encoded by UMNK88_1535 or UMNK88_883 or UMNK88_4115 or UMNK88_47.
- H+ [periplasm] + potassium [periplasm] -> H+ [cytosol] + potassium [cytosol]. potassium transport in via proton symport (periplasm), encoded by (UMNK88_1624 and UMNK88_4050 and UMNK88_4677) or UMNK88_1570 or UMNK88_4559.
- H+ [periplasm] + Mn2+ [cytosol] -> Mn2+ [periplasm] + H+ [cytosol]. manganese (Mn+2) transport out via proton antiport (periplasm), encoded by UMNK88_4752 or UMNK88_789.
- Mn2+ [periplasm] -> Mn2+ [cytosol]. manganese transport in via permease (no H+), encoded by UMNK88_3792.
- ATP [cytosol] + H2O [cytosol] + nickel [cytosol] -> nickel [periplasm] + H+ [cytosol] + ADP [cytosol] + Phosphate [cytosol]. Nickle (Ni+2) ABC transporter (periplasm) (EC 3.6.3.24), encoded by UMNK88_4239.
- nickel [periplasm] -> nickel [cytosol]. nickel (+2) transport in via permease (no H+), encoded by UMNK88_4629.
- H+ [periplasm] + nickel [cytosol] -> nickel [periplasm] + H+ [cytosol]. nickle (Ni+2) transport out via proton antiport (periplasm), encoded by UMNK88_4752 or UMNK88_789.
- ATP [cytosol] + nickel [periplasm] + H2O [cytosol] -> H+ [cytosol] + ADP [cytosol] + nickel [cytosol] + Phosphate [cytosol]. nickel transport via ABC system (uptake, periplasm) (EC 3.6.3.24), encoded by (UMNK88_4246 and UMNK88_4247 and UMNK88_4248 and UMNK88_4249 and UMNK88_4250) or UMNK88_5189.
- H+ [periplasm] + Nitrite [periplasm] <-> Nitrite [cytosol] + H+ [cytosol]. nitrite transport in via proton symport, reversible (periplasm), encoded by UMNK88_4133 or UMNK88_1543.
- Nitrate [periplasm] + Nitrite [cytosol] -> Nitrite [periplasm] + Nitrate [cytosol]. nitrate transport in via nitrite antiport (periplasm), encoded by UMNK88_1543.
- ATP [cytosol] + H2O [cytosol] + Zinc [cytosol] -> Zinc [periplasm] + ADP [cytosol] + H+ [cytosol] + Phosphate [cytosol]. Zinc (Zn+2) ABC transporter, efflux (periplasm) (EC 3.6.3.5), encoded by UMNK88_4239.
- Zinc [periplasm] -> Zinc [cytosol]. zinc transport in via permease (no H+), encoded by UMNK88_3792.
- H+ [periplasm] + Zinc [cytosol] -> Zinc [periplasm] + H+ [cytosol]. zinc (Zn+2) transport out via proton antiport (periplasm), encoded by UMNK88_4752 or UMNK88_789.
- Zinc [periplasm] + ATP [cytosol] + H2O [cytosol] -> Zinc [cytosol] + ADP [cytosol] + H+ [cytosol] + Phosphate [cytosol]. zinc (Zn+2) transport via ABC system (periplasm) (EC 3.6.3.5), encoded by UMNK88_2329 and UMNK88_2331 and UMNK88_2330.

Genes: UMNK88_601, UMNK88_602, UMNK88_603, UMNK88_604, UMNK88_4280, UMNK88_1331, UMNK88_1535, UMNK88_3958, UMNK88_4239, UMNK88_4752, UMNK88_789, UMNK88_3792, UMNK88_159, UMNK88_2052, UMNK88_4629, UMNK88_121, UMNK88_537, UMNK88_1644, UMNK88_616, UMNK88_1090, UMNK88_4176, UMNK88_2991, UMNK88_5229, UMNK88_5228, UMNK88_5227, UMNK88_5225, UMNK88_625, UMNK88_620, UMNK88_623, UMNK88_622, UMNK88_157, UMNK88_155, UMNK88_156, UMNK88_3788, UMNK88_5283, UMNK88_735, UMNK88_734, UMNK88_733, UMNK88_1624, UMNK88_4050, UMNK88_4677, UMNK88_1570, UMNK88_4559, UMNK88_883, UMNK88_4115, UMNK88_47, UMNK88_5189, UMNK88_802, UMNK88_803, UMNK88_805, UMNK88_3025, UMNK88_3027, UMNK88_3026, UMNK88_4754, UMNK88_3028, UMNK88_1499, UMNK88_15, UMNK88_504, UMNK88_4246, UMNK88_4247, UMNK88_4248, UMNK88_4249, UMNK88_4250, UMNK88_4133, UMNK88_1543, UMNK88_3744, UMNK88_4538, UMNK88_4537, UMNK88_4539, UMNK88_4540, UMNK88_1522, UMNK88_2329, UMNK88_2331, UMNK88_2330, UMNK88_1247, UMNK88_1248